De Novo Triacylglycerol Biosynthesis TG(18:3(9Z,12Z,15Z)/16:0/22:6(4Z,7Z,10Z,13Z,16Z,19Z)) (SMP0151007)

Organism: Bos taurus
Category: Metabolite Pathway / Metabolic
Propagated by homology from SMP0016113

Reactions among these elements:
1. PA(18:3(9Z,12Z,15Z)/16:0) + Water => DG(18:3(9Z,12Z,15Z)/16:0/0:0) + Phosphate; catalysed by Phosphatidate phosphatase
2. DG(18:3(9Z,12Z,15Z)/16:0/0:0) + Docosahexaenoyl-CoA => TG(18:3(9Z,12Z,15Z)/16:0/22:6(4Z,7Z,10Z,13Z,16Z,19Z))[iso6] + Coenzyme A; catalysed by Diacylglycerol O-acyltransferase
3. Dihydroxyacetone phosphate + NADH => Glycerol 3-phosphate + NAD; catalysed by Glycerol-3-phosphate dehydrogenase [NAD(+)], cytoplasmic (GPD1)
4. α-Linolenoyl-CoA + Glycerol 3-phosphate => Coenzyme A + LysoPA(18:3(9Z,12Z,15Z)/0:0); catalysed by Glycerol-3-phosphate acyltransferase (GNPAT)

Proteins:
Glycerol-3-phosphate dehydrogenase [NAD(+)], cytoplasmic (GPD1, Q5EA88)

Metabolites:
Coenzyme A; DG(18:3(9Z,12Z,15Z)/16:0/0:0); Dihydroxyacetone phosphate; Docosahexaenoyl-CoA; Glycerol 3-phosphate; Hydrogen Ion; LysoPA(18:3(9Z,12Z,15Z)/0:0); NAD; NADH; PA(18:3(9Z,12Z,15Z)/16:0); Phosphate; TG(18:3(9Z,12Z,15Z)/16:0/22:6(4Z,7Z,10Z,13Z,16Z,19Z))[iso6]; Water; α-Linolenoyl-CoA

Summary:
A triglyceride (TG, triacylglycerol, TAG, or triacylglyceride) is an ester derived from glycerol and three fatty acids. Triglycerides are the main constituents of body fat in humans and other animals, as well as vegetable fat. They are also present in the blood to enable the bidirectional transference of adipose fat and blood glucose from the liver, and are a major component of human skin oils. (Wikipedia) De novo biosynthesis of triglycerides is also known as the phosphatidic acid pathway, and it is mainly associated with the liver and adipose tissue. All membrane-localized enzymes are coloured dark green in the image. First, dihydroxyacetone phosphate (or glycerone phosphate) from glycolysis is used by the cytosolic enzyme glycerol-3-phosphate dehydrogenase [NAD(+)] to synthesize sn-glycerol 3-phosphate. Second, the mitochondrial outer membrane enzyme glycerol-3-phosphate acyltransferase esterifies an acyl-group to the sn-1 position of sn-glycerol 3-phosphate to form 1-acyl-sn-glycerol 3-phosphate (lysophosphatidic acid or LPA). The next three steps are localized to the endoplasmic reticulum membrane. The enzyme 1-acyl-sn-glycerol-3-phosphate acyltransferase converts LPA into phosphatidic acid (1,2-diacyl-sn-glycerol 3-phosphate) by esterifying an acyl-group to the sn-2 position of the glycerol backbone. Next, magnesium-dependent phosphatidate phosphatase catalyzes the conversion of phosphatidic acid into diacylglycerol. Last, the enzyme diacylglycerol O-acyltransferase synthesizes triacylglycerol from diacylglycerol and a fatty acyl-CoA.

References:
PMID 16305752, PMID 16276094, PMID 11860120, PMID 19393038, PMID 11827942, PMID 12077321